Steroid degradation - Staphylococcus aureus subsp. aureus N315 (MRSA/VSSA)
KEGG pathway sau00984
Organism: Staphylococcus aureus subsp. aureus N315 (MRSA/VSSA) (Prokaryotes > Bacteria > Bacilli > Staphylococcus)
Projected from a reference pathway through KEGG orthologs, so not all of it need apply to this organism.
Class: Metabolism > Xenobiotics biodegradation and metabolism

## Reactions
3-[(3aS,4S,5R,7aS)-5-Hydroxy-7a-methyl-1-oxooctahydro-1H-inden-4-yl]-3-oxopropanoyl-CoA => Acetyl-CoA + (3aS,4S,5R,7aS)-5-Hydroxy-7a-methyl-1-oxooctahydro-1H-indene-4-carboxyl-CoA. 3-[(3aS,4S,5R,7aS)-5-Hydroxy-7a-methyl-1-oxooctahydro-1H-inden-4-yl]-3-oxopropanoyl-CoA + CoA <=> (3aS,4S,5R,7aS)-5-Hydroxy-7a-methyl-1-oxooctahydro-1H-indene-4-carboxyl-CoA + Acetyl-CoA (R13479, EC 2.3.1.16). Catalysed by acetyl-CoA acyltransferase: ORFID:SA0223 (SA0223).
9-Carboxy-6-methyl-3,7-dioxononanoyl-CoA => Acetyl-CoA + 7-Carboxy-4-methyl-5-oxoheptanoyl-CoA. 9-Carboxy-6-methyl-3,7-dioxononanoyl-CoA + CoA <=> 7-Carboxy-4-methyl-5-oxoheptanoyl-CoA + Acetyl-CoA (R13483, EC 2.3.1.16). Catalysed by acetyl-CoA acyltransferase: ORFID:SA0223.
3,24-Dioxocholest-4-en-26-oyl-CoA => Propanoyl-CoA + 3-Oxochol-4-en-24-oyl-CoA. 3,24-Dioxocholest-4-en-26-oyl-CoA + CoA <=> 3-Oxochol-4-en-24-oyl-CoA + Propanoyl-CoA (R13467, EC 2.3.1.16). Catalysed by acetyl-CoA acyltransferase: ORFID:SA0223.
3,22-Dioxochol-4-en-24-oyl-CoA => Acetyl-CoA + 3-Oxopregnene-20-carboxyl-CoA. 3,22-Dioxochol-4-en-24-oyl-CoA + CoA <=> 3-Oxopregnene-20-carboxyl-CoA + Acetyl-CoA (R13471, EC 2.3.1.16). Catalysed by acetyl-CoA acyltransferase: ORFID:SA0223.
